One subsystem of AGORA2 Bacillus cereus VD107, a genome-scale metabolic model of Bacillus cereus VD107, version 2.01: 187 reactions and 237 genes (part 1 of 2).

- 2-Hydroxyphenylacetate [extracellular space] + H+ [extracellular space] <=> 2-Hydroxyphenylacetate [cytosol] + H+ [cytosol]. 2-Hydroxyphenylacetate transport in via proton symport reversible, no gene assigned.
- 2-Oxobutanoate [extracellular space] + H+ [extracellular space] <=> 2-Oxobutanoate [cytosol] + H+ [cytosol]. 2-Oxobutanoate transport via proton symport, reversible, no gene assigned.
- 3-Hydroxyphenylacetate [extracellular space] + H+ [extracellular space] <=> 3-Hydroxyphenylacetate [cytosol] + H+ [cytosol]. 3-Hydroxyphenylacetate transport in via proton symport reversible, no gene assigned.
- (3,4-dihydroxyphenyl)acetate [extracellular space] + H+ [extracellular space] <=> (3,4-dihydroxyphenyl)acetate [cytosol] + H+ [cytosol]. (3,4-dihydroxyphenyl)acetate transport in via proton symport reversible, no gene assigned.
- 5-Aminosalicylic Acid (Mesalamine) [extracellular space] <=> 5-Aminosalicylic Acid (Mesalamine) [cytosol]. 5-aminosalicylic acid permease, no gene assigned.
- 5-Fluorouracil [extracellular space] <=> 5-Fluorouracil [cytosol]. 5-Fluorouracil transport via Faciliated Diffusion, no gene assigned.
- 4-Aminobutanoate [extracellular space] + H+ [extracellular space] <=> 4-Aminobutanoate [cytosol] + H+ [cytosol]. Transport of 4-Aminobutyrate  via Proton Symport, Reversible, encoded by IIM_RS13095 or IIM_RS00925.
- N-Acetyl-5-Aminosalicylic Acid [cytosol] <=> N-Acetyl-5-Aminosalicylic Acid [extracellular space]. N-Acetyl-5-Aminosalicylic Acid permease, no gene assigned.
- Acetoacetate [extracellular space] + H+ [extracellular space] <=> Acetoacetate [cytosol] + H+ [cytosol]. Acetoacetate Transport via Proton Symport, encoded by IIM_RS11285.
- Acetaldehyde [extracellular space] <=> Acetaldehyde [cytosol]. Acetaldehyde Reversible Transport, no gene assigned.
- N-acetyl-D-glucosamine [extracellular space] + Phosphoenolpyruvate [cytosol] => N-acetyl-D-glucosamine 6-phosphate(2-) [cytosol] + Pyruvate [cytosol]. N-Acetyl-D-glucosamine transport via PEP:Pyr PTS (EC 2.7.1.69), encoded by IIM_RS14695 and (IIM_RS14705 or IIM_RS22895) and (IIM_RS14705 or IIM_RS22895) and unknown gene.
- H+ [extracellular space] + Pyruvate [extracellular space] <=> H+ [cytosol] + Pyruvate [cytosol]. Transport of Pyruvate Reversible via Proton Symport, no gene assigned.
- N-Acetylisoniazid [cytosol] <=> N-Acetylisoniazid [extracellular space]. N-Acetylisoniazid permease, no gene assigned.
- (R)-Acetoin [extracellular space] <=> (R)-Acetoin [cytosol]. R acetoin diffusion, no gene assigned.
- Acetate [extracellular space] <=> Acetate [cytosol]. acetate transporter, no gene assigned.
- Adenosine [extracellular space] + H+ [extracellular space] <=> Adenosine [cytosol] + H+ [cytosol]. Adenosine Transport Cnt3, no gene assigned.
- Adenosylcobalamin [extracellular space] + ATP [cytosol] + H2O [cytosol] => Adenosylcobalamin [cytosol] + ADP [cytosol] + H+ [cytosol] + phosphate [cytosol]. Adenosylcobalamin transport via ABC system, encoded by 1053229.3.2340_58.peg or 1053229.3.2341_57.peg or 1053229.3.2342_59.peg.
- L-alanyl-L-aspartate [extracellular space] + ATP [cytosol] + H2O [cytosol] => ADP [cytosol] + L-alanyl-L-aspartate [cytosol] + H+ [cytosol] + phosphate [cytosol]. L-alanyl-L-aspartate transport via ABC system, encoded by (IIM_RS26125 or IIM_RS02040) or (IIM_RS02030 or IIM_RS07525 or IIM_RS23665 or IIM_RS00410 or IIM_RS26135) or (IIM_RS23680 or IIM_RS02035 or IIM_RS26130) or (IIM_RS26345 or IIM_RS26145 or IIM_RS26330 or IIM_RS00570 or IIM_RS05635 or IIM_RS04785 or IIM_RS09625 or IIM_RS12340 or IIM_RS04895 or IIM_RS12345 or IIM_RS23660 or IIM_RS02020 or IIM_RS25775 or IIM_RS12350 or IIM_RS09790).
- L-alanyl-L-glutamine [extracellular space] + ATP [cytosol] + H2O [cytosol] => ADP [cytosol] + L-alanyl-L-glutamine [cytosol] + H+ [cytosol] + phosphate [cytosol]. L-alanyl-L-glutamine transport via ABC system, encoded by (IIM_RS26125 or IIM_RS02040) or (IIM_RS00410 or IIM_RS26135 or IIM_RS23665 or IIM_RS07525 or IIM_RS02030) or (IIM_RS23680 or IIM_RS02035 or IIM_RS26130) or (IIM_RS00570 or IIM_RS05635 or IIM_RS26330 or IIM_RS26345 or IIM_RS26145 or IIM_RS12345 or IIM_RS23660 or IIM_RS02020 or IIM_RS09790 or IIM_RS25775 or IIM_RS12350 or IIM_RS04785 or IIM_RS12340 or IIM_RS04895 or IIM_RS09625).
- L-alanyl-L-glutamate [extracellular space] + ATP [cytosol] + H2O [cytosol] => ADP [cytosol] + L-alanyl-L-glutamate [cytosol] + H+ [cytosol] + phosphate [cytosol]. L-alanyl-L-glutamate transport via ABC system, encoded by (IIM_RS26125 or IIM_RS02040) or (IIM_RS00410 or IIM_RS26135 or IIM_RS07525 or IIM_RS23665 or IIM_RS02030) or (IIM_RS23680 or IIM_RS26130 or IIM_RS02035) or (IIM_RS26345 or IIM_RS26145 or IIM_RS26330 or IIM_RS05635 or IIM_RS00570 or IIM_RS04785 or IIM_RS09625 or IIM_RS12340 or IIM_RS04895 or IIM_RS12345 or IIM_RS23660 or IIM_RS02020 or IIM_RS25775 or IIM_RS09790 or IIM_RS12350).
- L-alanylglycine [extracellular space] + ATP [cytosol] + H2O [cytosol] => ADP [cytosol] + L-alanylglycine [cytosol] + H+ [cytosol] + phosphate [cytosol]. L-alanylglycine transport via ABC system, encoded by (IIM_RS26125 or IIM_RS02040) or (IIM_RS07525 or IIM_RS23665 or IIM_RS02030 or IIM_RS26135 or IIM_RS00410) or (IIM_RS02035 or IIM_RS26130 or IIM_RS23680) or (IIM_RS26330 or IIM_RS00570 or IIM_RS05635 or IIM_RS26145 or IIM_RS26345 or IIM_RS12350 or IIM_RS25775 or IIM_RS09790 or IIM_RS23660 or IIM_RS02020 or IIM_RS12345 or IIM_RS09625 or IIM_RS12340 or IIM_RS04895 or IIM_RS04785).
- L-alanyl-L-histidine [extracellular space] + ATP [cytosol] + H2O [cytosol] => ADP [cytosol] + L-alanyl-L-histidine [cytosol] + H+ [cytosol] + phosphate [cytosol]. L-alanyl-L-histidine transport via ABC system, encoded by (IIM_RS02040 or IIM_RS26125) or (IIM_RS00410 or IIM_RS26135 or IIM_RS02030 or IIM_RS07525 or IIM_RS23665) or (IIM_RS23680 or IIM_RS26130 or IIM_RS02035) or (IIM_RS25775 or IIM_RS09790 or IIM_RS12350 or IIM_RS23660 or IIM_RS12345 or IIM_RS02020 or IIM_RS09625 or IIM_RS04895 or IIM_RS12340 or IIM_RS04785 or IIM_RS26330 or IIM_RS00570 or IIM_RS05635 or IIM_RS26145 or IIM_RS26345).
- L-alanyl-L-leucine [extracellular space] + ATP [cytosol] + H2O [cytosol] => ADP [cytosol] + L-alanyl-L-leucine [cytosol] + H+ [cytosol] + phosphate [cytosol]. L-alanyl-L-leucine transport via ABC system, encoded by (IIM_RS02040 or IIM_RS26125) or (IIM_RS00410 or IIM_RS26135 or IIM_RS23665 or IIM_RS07525 or IIM_RS02030) or (IIM_RS26130 or IIM_RS02035 or IIM_RS23680) or (IIM_RS26345 or IIM_RS26145 or IIM_RS26330 or IIM_RS05635 or IIM_RS00570 or IIM_RS04785 or IIM_RS09625 or IIM_RS04895 or IIM_RS12340 or IIM_RS23660 or IIM_RS02020 or IIM_RS12345 or IIM_RS25775 or IIM_RS09790 or IIM_RS12350).
- L-alanine [extracellular space] <=> L-alanine [cytosol]. Transport of Alanine via Pat4, encoded by 1053229.3.4859.peg.
- L-alanyl-L-threonine [extracellular space] + ATP [cytosol] + H2O [cytosol] => ADP [cytosol] + L-alanyl-L-threonine [cytosol] + H+ [cytosol] + phosphate [cytosol]. L-alanyl-L-threonine transport via ABC system, encoded by (IIM_RS02040 or IIM_RS26125) or (IIM_RS23665 or IIM_RS07525 or IIM_RS02030 or IIM_RS26135 or IIM_RS00410) or (IIM_RS26130 or IIM_RS02035 or IIM_RS23680) or (IIM_RS02020 or IIM_RS23660 or IIM_RS12345 or IIM_RS25775 or IIM_RS09790 or IIM_RS12350 or IIM_RS04785 or IIM_RS09625 or IIM_RS04895 or IIM_RS12340 or IIM_RS26330 or IIM_RS05635 or IIM_RS00570 or IIM_RS26345 or IIM_RS26145).
- L-alanine [extracellular space] + Sodium [extracellular space] => L-alanine [cytosol] + Sodium [cytosol]. Alanine-Sodium Symporter, encoded by IIM_RS09520 or IIM_RS19550 or IIM_RS23575 or IIM_RS19495 or IIM_RS19545.
- Arbutin [extracellular space] + Phosphoenolpyruvate [cytosol] => Arbutin 6-phosphate [cytosol] + Pyruvate [cytosol]. arbutin transport via PEP:Pyr PTS, encoded by unknown gene and IIM_RS01140 and IIM_RS01140 and IIM_RS14695 and IIM_RS01140.
- L-arabinose [extracellular space] + ATP [cytosol] + H2O [cytosol] => ADP [cytosol] + L-arabinose [cytosol] + H+ [cytosol] + phosphate [cytosol]. L-arabinose transport via ABC system (EC 3.6.3.17), encoded by IIM_RS10375.
- L-arginine [extracellular space] + H+ [extracellular space] => L-arginine [cytosol] + H+ [cytosol]. L arginine transport in via proton symport, encoded by IIM_RS23600 or IIM_RS23895 or IIM_RS22865.
- L-arginine [extracellular space] + Ornithine [cytosol] <=> L-arginine [cytosol] + Ornithine [extracellular space]. Y+Lat2 Utilized Transport, encoded by 1053229.3.107.peg or 1053229.3.1427.peg or 1053229.3.4798.peg or 1053229.3.4997.peg.
- Arsenobetaine [extracellular space] + ATP [cytosol] + H2O [cytosol] => ADP [cytosol] + Arsenobetaine [cytosol] + H+ [cytosol] + phosphate [cytosol]. arsenobetaine transport in via ABC system, encoded by (IIM_RS06965 or IIM_RS09315) and (IIM_RS09305 or IIM_RS06965) and (IIM_RS06960 or IIM_RS09310).
- Arsenobetaine [extracellular space] + H+ [extracellular space] <=> Arsenobetaine [cytosol] + H+ [cytosol]. arsenobetaine transport in via proton symport, encoded by IIM_RS24530 or IIM_RS20200.
- L-asparagine [extracellular space] + H+ [extracellular space] <=> L-asparagine [cytosol] + H+ [cytosol]. L-asparagine reversible transport via proton symport, no gene assigned.
- arsenite [extracellular space] <=> arsenite [cytosol]. arsenite transport via diffusion, encoded by IIM_RS11900 or IIM_RS18830.
- arsenate [extracellular space] <=> arsenate [cytosol]. Arsenate transport via permease, encoded by IIM_RS18830 or IIM_RS11900.
- L-aspartate [extracellular space] + H+ [extracellular space] <=> L-aspartate [cytosol] + H+ [cytosol]. L-aspartate reversible transport via proton symport, encoded by IIM_RS03370 or IIM_RS04655.
- (R)-3-hydroxybutyrate [extracellular space] <=> (R)-3-hydroxybutyrate [cytosol]. Transport of (R)-3-hydroxybutanoate [extraorganism-cytosol](passive), encoded by IIM_RS06710.
- R R 2 3 Butanediol [cytosol] <=> R R 2 3 Butanediol [extracellular space]. R R butanediol transport inout via diffusion reversible, no gene assigned.
- ATP [cytosol] + Biotin [extracellular space] + H2O [cytosol] => ADP [cytosol] + Biotin [cytosol] + H+ [cytosol] + phosphate [cytosol]. Biotin transport via ABC system, encoded by 1053229.3.2593_16.peg or 1053229.3.3865_16.peg.
- Butyrate [extracellular space] + H+ [extracellular space] <=> Butyrate [cytosol] + H+ [cytosol]. Butyrate Transport via Proton Symport, Reversible, encoded by IIM_RS11285.
- Benzamide [extracellular space] + H+ [extracellular space] <=> Benzamide [cytosol] + H+ [cytosol]. Benzamide transport via proton symport, no gene assigned.
- benzoate [cytosol] => benzoate [extracellular space]. beta-glucuronidase reaction product export Benzoate, no gene assigned.
- calcium(2+) [extracellular space] + H+ [cytosol] => calcium(2+) [cytosol] + H+ [extracellular space]. Calcium transport via proton antiport, irreversible, encoded by WP_002174717.1 or IIM_RS22805.
- ATP [cytosol] + Cadmium [cytosol] + H2O [cytosol] => ADP [cytosol] + Cadmium [extracellular space] + H+ [cytosol] + phosphate [cytosol]. cadmium transport out via ABC system (EC 3.6.3.3, 3.6.3.46), encoded by IIM_RS13125 or IIM_RS10560 or IIM_RS22755.
- Cadmium [cytosol] + H+ [extracellular space] + potassium [extracellular space] <=> Cadmium [extracellular space] + H+ [cytosol] + potassium [cytosol]. cadmium transport out via antiport, reversible, encoded by IIM_RS04510.
- potassium [extracellular space] <=> potassium [cytosol]. potassium transport via uniport reversible (facilitated diffusion), no gene assigned.
- H+ [extracellular space] + potassium [cytosol] => H+ [cytosol] + potassium [extracellular space]. potassium proton antiporter irreversible, encoded by IIM_RS02675 or IIM_RS14340.
- ATP [cytosol] + H2O [cytosol] + potassium [extracellular space] => ADP [cytosol] + H+ [extracellular space] + potassium [cytosol] + phosphate [cytosol]. H+/K+ Gastric/Non-Gastric P-ATPase And ABC ATPase (EC 3.6.3.10, 3.6.3.12), encoded by IIM_RS00145 or IIM_RS00140 or IIM_RS00150.
- H+ [extracellular space] + potassium [extracellular space] + Zinc [cytosol] <=> H+ [cytosol] + potassium [cytosol] + Zinc [extracellular space]. Zinc transport out via antiport, encoded by IIM_RS04510.
- ATP [cytosol] + H2O [cytosol] + Zinc [extracellular space] => ADP [cytosol] + H+ [cytosol] + phosphate [cytosol] + Zinc [cytosol]. zinc transport via ABC system (EC 3.6.3.5), encoded by IIM_RS15845 and IIM_RS15840 and IIM_RS05600.
- cellobiose [extracellular space] + Phosphoenolpyruvate [cytosol] => 6-Phospho-beta-D-glucosyl-(1,4)-D-glucose [cytosol] + Pyruvate [cytosol]. cellobiose transport via PEPPyr PTS, encoded by ((IIM_RS20080 or IIM_RS20065) and (IIM_RS20085 or IIM_RS20070)) or (IIM_RS20075 or IIM_RS20090).
- ATP [cytosol] + L-cysteinylglycine [extracellular space] + H2O [cytosol] => ADP [cytosol] + L-cysteinylglycine [cytosol] + H+ [cytosol] + phosphate [cytosol]. L-cysteinylglycine transport via ABC system, encoded by (IIM_RS02040 or IIM_RS26125) or (IIM_RS02030 or IIM_RS23665 or IIM_RS07525 or IIM_RS00410 or IIM_RS26135) or (IIM_RS23680 or IIM_RS26130 or IIM_RS02035) or (IIM_RS26345 or IIM_RS26145 or IIM_RS00570 or IIM_RS05635 or IIM_RS26330 or IIM_RS04785 or IIM_RS12340 or IIM_RS04895 or IIM_RS09625 or IIM_RS23660 or IIM_RS12345 or IIM_RS02020 or IIM_RS09790 or IIM_RS25775 or IIM_RS12350).
- Citrate [extracellular space] + H+ [extracellular space] => Citrate [cytosol] + H+ [cytosol]. citrate transport in via proton symport, no gene assigned.
- CO2 [extracellular space] <=> CO2 [cytosol]. CO2 Transporter via Diffusion, no gene assigned.
- Co2+ [cytosol] <=> Co2+ [extracellular space]. cobalt transport in/out via permease (no H+), encoded by IIM_RS05680 or WP_002173314.1 or IIM_RS14880.
- ATP [cytosol] + crotonobetaine [extracellular space] + H2O [cytosol] => ADP [cytosol] + crotonobetaine [cytosol] + H+ [cytosol] + phosphate [cytosol]. Crotono-betaine ABC transport, encoded by (IIM_RS09315 or IIM_RS06965) and (IIM_RS06960 or IIM_RS09310) and (IIM_RS06965 or IIM_RS09305).
- ATP [cytosol] + L-cysteine [extracellular space] + H2O [cytosol] => ADP [cytosol] + L-cysteine [cytosol] + H+ [cytosol] + phosphate [cytosol]. L-cysteine transport via ABC system (EC 3.6.3.21), encoded by 1053229.3.2508_19.peg.
- D-alanine [extracellular space] + H+ [extracellular space] <=> D-alanine [cytosol] + H+ [cytosol]. D-Alanine Transport via Proton Symport, encoded by IIM_RS23840 or (unknown gene and IIM_RS23840).
- ATP [cytosol] + Dextrin [extracellular space] + H2O [cytosol] => ADP [cytosol] + Dextrin [cytosol] + H+ [cytosol] + phosphate [cytosol]. Dextrin uptake via ABC transporter, no gene assigned.
- ATP [cytosol] + Gemcitabine [extracellular space] + H2O [cytosol] => ADP [cytosol] + Gemcitabine [cytosol] + H+ [cytosol] + phosphate [cytosol]. Gemcitabine (2,2-difluorodeoxycytidine) Purine nucleoside ABC transporter, no gene assigned.
- 2,2-Difluorodeoxyuridine [cytosol] => 2,2-Difluorodeoxyuridine [extracellular space]. 2,2-Difluorodeoxyuridine export, no gene assigned.
- ATP [cytosol] + 2-deoxy-D-ribose [extracellular space] + H2O [cytosol] => ADP [cytosol] + 2-deoxy-D-ribose [cytosol] + H+ [cytosol] + phosphate [cytosol]. Deoxyribose transport via ABC system, encoded by (IIM_RS23720 or IIM_RS00180) and (IIM_RS23715 or IIM_RS00185) and IIM_RS23725 and IIM_RS23710.
- H+ [extracellular space] + D-serine [extracellular space] <=> H+ [cytosol] + D-serine [cytosol]. d_Serine transport via proton symport, encoded by IIM_RS23840.
- H+ [extracellular space] + D-lactate [extracellular space] <=> H+ [cytosol] + D-lactate [cytosol]. D-Lactate Transport via Proton Symport, no gene assigned.
- Ethanol [extracellular space] + H+ [extracellular space] <=> Ethanol [cytosol] + H+ [cytosol]. ethanol reversible transport via proton symport, no gene assigned.
- 5-Fluorocytosine [extracellular space] <=> 5-Fluorocytosine [cytosol]. 5-fluorocytosine transport via Faciliated Diffusion, no gene assigned.
- ATP [cytosol] + Fe2+ [extracellular space] + H2O [cytosol] => ADP [cytosol] + Fe2+ [cytosol] + H+ [cytosol] + phosphate [cytosol]. iron (II) transport via ABC system, encoded by IIM_RS18305 or IIM_RS23935 or IIM_RS23940.
- ATP [cytosol] + Fe3+ [extracellular space] + H2O [cytosol] => ADP [cytosol] + Fe3+ [cytosol] + H+ [cytosol] + phosphate [cytosol]. iron (III) transport via ABC system (EC 3.6.3.30), no gene assigned.
- ATP [cytosol] + Ferrichrome [extracellular space] + H2O [cytosol] => ADP [cytosol] + Ferrichrome [cytosol] + H+ [cytosol] + phosphate [cytosol]. Ferrichrome transport via ABC module, encoded by unknown genes and (IIM_RS11925 or IIM_RS21050).
- ATP [cytosol] + 2 Citrate [extracellular space] + Fe3+ [extracellular space] + H2O [cytosol] => ADP [cytosol] + 2 Citrate [cytosol] + Fe3+ [cytosol] + H+ [cytosol] + phosphate [cytosol]. iron (III) dicitrate transport via ABC system, encoded by IIM_RS11920.
- ATP [cytosol] + Folate [cytosol] + H2O [cytosol] => ADP [cytosol] + Folate [extracellular space] + H+ [cytosol] + phosphate [cytosol]. Folate Transport by ABCa11, encoded by 1053229.3.5394_26.peg or 1053229.3.5395_27.peg or 1053229.3.5396_27.peg.
- Formate [extracellular space] + H+ [extracellular space] <=> Formate [cytosol] + H+ [cytosol]. formate transport in via proton symport, encoded by IIM_RS13110.
- D-Fructose [extracellular space] + Phosphoenolpyruvate [cytosol] => D-Fructose 1-phosphate [cytosol] + Pyruvate [cytosol]. D-fructose transport via PEP:Pyr PTS, encoded by IIM_RS13060 and IIM_RS13060 and unknown gene and IIM_RS13060 and IIM_RS14695.
- D-Fructose [extracellular space] <=> D-Fructose [cytosol]. Transport of D-Fructose via Uniport, no gene assigned.
- galactitol [extracellular space] + Phosphoenolpyruvate [cytosol] => Galactitol 1-phosphate [cytosol] + Pyruvate [cytosol]. Galactitol transport via PEP:Pyr PTS, encoded by unknown gene and IIM_RS14695 and unknown genes.
- D-Glucosamine [extracellular space] + Phosphoenolpyruvate [cytosol] => D-Glucosamine 6-phosphate [cytosol] + Pyruvate [cytosol]. D-glucosamine transport via PEP:Pyr PTS, encoded by IIM_RS14695 and unknown gene.
- ATP [cytosol] + gamma-butyrobetaine [extracellular space] + H2O [cytosol] => ADP [cytosol] + gamma-butyrobetaine [cytosol] + H+ [cytosol] + phosphate [cytosol]. gbbtn[c] ABC transport, encoded by (IIM_RS06960 or IIM_RS09310) and (IIM_RS09305 or IIM_RS06965) and (IIM_RS09315 or IIM_RS06965).
- glycolaldehyde [extracellular space] <=> glycolaldehyde [cytosol]. Glycoaldehydye reversible transport, no gene assigned.
- D-gluconate [extracellular space] + H+ [extracellular space] <=> D-gluconate [cytosol] + H+ [cytosol]. D-gluconate transport via proton symport, reversible, encoded by IIM_RS25330.
- ATP [cytosol] + D-glucose [extracellular space] + H2O [cytosol] => ADP [cytosol] + D-glucose [cytosol] + H+ [cytosol] + phosphate [cytosol]. D-glucose transport via ABC system (EC 3.6.3.17), encoded by IIM_RS10375.
- D-glucose [extracellular space] + Phosphoenolpyruvate [cytosol] => D-Glucose 6-phosphate [cytosol] + Pyruvate [cytosol]. D-glucose transport via PEP:Pyr PTS, encoded by (unknown gene and IIM_RS20750 and unknown genes and IIM_RS20750 and IIM_RS14695 and unknown gene) or (IIM_RS22545 and IIM_RS22545).
- L-glutamate [extracellular space] + H+ [extracellular space] <=> L-glutamate [cytosol] + H+ [cytosol]. L-glutamate transport via proton symport, reversible, encoded by IIM_RS03370 or IIM_RS04655.
- ATP [cytosol] + Glycyl-L-asparagine [extracellular space] + H2O [cytosol] => ADP [cytosol] + Glycyl-L-asparagine [cytosol] + H+ [cytosol] + phosphate [cytosol]. Glycyl-L-asparagine transport via ABC system, encoded by (IIM_RS02040 or IIM_RS26125) or (IIM_RS00410 or IIM_RS26135 or IIM_RS02030 or IIM_RS23665 or IIM_RS07525) or (IIM_RS26130 or IIM_RS02035 or IIM_RS23680) or (IIM_RS26330 or IIM_RS00570 or IIM_RS05635 or IIM_RS26145 or IIM_RS26345 or IIM_RS09790 or IIM_RS25775 or IIM_RS12350 or IIM_RS23660 or IIM_RS02020 or IIM_RS12345 or IIM_RS09625 or IIM_RS04895 or IIM_RS12340 or IIM_RS04785).
- ATP [cytosol] + Glycyl-L-aspartate [extracellular space] + H2O [cytosol] => ADP [cytosol] + Glycyl-L-aspartate [cytosol] + H+ [cytosol] + phosphate [cytosol]. Glycyl-L-aspartate transport via ABC system, encoded by (IIM_RS02040 or IIM_RS26125) or (IIM_RS02030 or IIM_RS23665 or IIM_RS07525 or IIM_RS00410 or IIM_RS26135) or (IIM_RS26130 or IIM_RS02035 or IIM_RS23680) or (IIM_RS26145 or IIM_RS26345 or IIM_RS26330 or IIM_RS05635 or IIM_RS00570 or IIM_RS09625 or IIM_RS04895 or IIM_RS12340 or IIM_RS04785 or IIM_RS25775 or IIM_RS12350 or IIM_RS09790 or IIM_RS12345 or IIM_RS23660 or IIM_RS02020).
- ATP [cytosol] + glycine betaine [extracellular space] + H2O [cytosol] => ADP [cytosol] + glycine betaine [cytosol] + H+ [cytosol] + phosphate [cytosol]. Glycine betaine transport via ABC system, encoded by ((IIM_RS06965 or IIM_RS09315) and (IIM_RS06965 or IIM_RS09305) and (IIM_RS09310 or IIM_RS06960)) or (IIM_RS06960 or IIM_RS09310).
- glycine betaine [extracellular space] + H+ [extracellular space] <=> glycine betaine [cytosol] + H+ [cytosol]. Glycine betaine transport via proton symport, reversible, encoded by IIM_RS20200 or IIM_RS24530.
- ATP [cytosol] + Glycerol 3-phosphate [extracellular space] + H2O [cytosol] => ADP [cytosol] + Glycerol 3-phosphate [cytosol] + H+ [cytosol] + phosphate [cytosol]. sn-Glycerol 3-phosphate transport via ABC system (EC 3.6.3.20), encoded by IIM_RS23250 or (IIM_RS10390 or IIM_RS23265) or (IIM_RS23260 or IIM_RS10395) or IIM_RS23255.
- Glycerol 3-phosphate [extracellular space] + H+ [extracellular space] => Glycerol 3-phosphate [cytosol] + H+ [cytosol]. glycerol-3-phosphate transport in via proton symport irreversible, encoded by IIM_RS23685 or WP_002174875.1.
- ATP [cytosol] + Gly-Cys [extracellular space] + H2O [cytosol] => ADP [cytosol] + Gly-Cys [cytosol] + H+ [cytosol] + phosphate [cytosol]. Gly-Cys ABC transporter, encoded by (IIM_RS26125 or IIM_RS02040) or (IIM_RS26135 or IIM_RS00410 or IIM_RS07525 or IIM_RS23665 or IIM_RS02030) or (IIM_RS23680 or IIM_RS26130 or IIM_RS02035) or (IIM_RS04785 or IIM_RS12340 or IIM_RS04895 or IIM_RS09625 or IIM_RS12345 or IIM_RS23660 or IIM_RS02020 or IIM_RS09790 or IIM_RS25775 or IIM_RS12350 or IIM_RS26345 or IIM_RS26145 or IIM_RS05635 or IIM_RS00570 or IIM_RS26330).
- Glycerol [cytosol] <=> Glycerol [extracellular space]. Glycerol Transport via Channel, encoded by IIM_RS01350.
- ATP [cytosol] + Glycyl-L-glutamine [extracellular space] + H2O [cytosol] => ADP [cytosol] + Glycyl-L-glutamine [cytosol] + H+ [cytosol] + phosphate [cytosol]. Glycyl-L-glutamine transport via ABC system, encoded by (IIM_RS26125 or IIM_RS02040) or (IIM_RS26135 or IIM_RS00410 or IIM_RS02030 or IIM_RS23665 or IIM_RS07525) or (IIM_RS26130 or IIM_RS02035 or IIM_RS23680) or (IIM_RS00570 or IIM_RS05635 or IIM_RS26330 or IIM_RS26145 or IIM_RS26345 or IIM_RS25775 or IIM_RS09790 or IIM_RS12350 or IIM_RS23660 or IIM_RS12345 or IIM_RS02020 or IIM_RS04895 or IIM_RS12340 or IIM_RS09625 or IIM_RS04785).
- ATP [cytosol] + Glycyl-L-glutamate [extracellular space] + H2O [cytosol] => ADP [cytosol] + Glycyl-L-glutamate [cytosol] + H+ [cytosol] + phosphate [cytosol]. Glycyl-L-glutamate transport via ABC system, encoded by (IIM_RS26125 or IIM_RS02040) or (IIM_RS07525 or IIM_RS23665 or IIM_RS02030 or IIM_RS26135 or IIM_RS00410) or (IIM_RS26130 or IIM_RS02035 or IIM_RS23680) or (IIM_RS26145 or IIM_RS26345 or IIM_RS26330 or IIM_RS05635 or IIM_RS00570 or IIM_RS09625 or IIM_RS04895 or IIM_RS12340 or IIM_RS04785 or IIM_RS25775 or IIM_RS09790 or IIM_RS12350 or IIM_RS23660 or IIM_RS12345 or IIM_RS02020).

Subsystem: Transport, extracellular